Cardiolipin Biosynthesis CL(i-12:0/13:0/i-17:0/20:0) (SMP0228236)

Organism: Homo sapiens
Category: Metabolite Pathway / Metabolic

Summary:
Cardiolipin (CL) is an important component of the inner mitochondrial membrane where it constitutes about 20% of the total lipid composition. It is essential for the optimal function of numerous enzymes that are involved in mitochondrial energy metabolism (Wikipedia). Cardiolipin biosynthesis occurs mainly in the mitochondria, but there also exists an alternative synthesis route for CDP-diacylglycerol that takes place in the endoplasmic reticulum. This second route may supplement this pathway. All membrane-localized enzymes are coloured dark green in the image. First, dihydroxyacetone phosphate (or glycerone phosphate) from glycolysis is used by the cytosolic enzyme glycerol-3-phosphate dehydrogenase [NAD(+)] to synthesize sn-glycerol 3-phosphate. Second, the mitochondrial outer membrane enzyme glycerol-3-phosphate acyltransferase esterifies an acyl-group to the sn-1 position of sn-glycerol 3-phosphate to form 1-acyl-sn-glycerol 3-phosphate (lysophosphatidic acid or LPA). Third, the enzyme 1-acyl-sn-glycerol-3-phosphate acyltransferase converts LPA into phosphatidic acid (PA or 1,2-diacyl-sn-glycerol 3-phosphate) by esterifying an acyl-group to the sn-2 position of the glycerol backbone. PA is then transferred to the inner mitochondrial membrane to continue cardiolipin synthesis. Fourth, magnesium-dependent phosphatidate cytidylyltransferase catalyzes the conversion of PA into CDP-diacylglycerol. Fifth, CDP-diacylglycerol--glycerol-3-phosphate 3-phosphatidyltransferase synthesizes phosphatidylglycerophosphate (PGP). Sixth, phosphatidylglycerophosphatase and protein-tyrosine phosphatase dephosphorylates PGP to form phosphatidylglycerol (PG). Last, cardiolipin synthase catalyzes the synthesis of cardiolipin by transferring a phosphatidyl group from a second CDP-diacylglycerol to PG. It requires a divalent metal cation cofactor.

Proteins:
Glycerol-3-phosphate dehydrogenase [NAD(+)], cytoplasmic (GPD1, P21695); 1-Acyl-sn-glycerol-3-phosphate acyltransferase epsilon (AGPAT5, Q9NUQ2); Phosphatidate cytidylyltransferase 2 (CDS2, O95674); CDP-diacylglycerol--glycerol-3-phosphate 3-phosphatidyltransferase, mitochondrial (PGS1, Q32NB8); Phosphatidylglycerophosphatase and protein-tyrosine phosphatase 1 (PTPMT1, Q8WUK0); Cardiolipin synthase (CRLS1, Q9UJA2); Glycerol-3-phosphate acyltransferase

Genes in the diagram:
GPAM

Metabolites:
Coenzyme A; Cytidine monophosphate; Cytidine triphosphate; Dihydroxyacetone phosphate; Glycerol 3-phosphate; Hydrogen Ion; Isododecanoyl-CoA; LysoPA(i-12:0/0:0); NAD; NADH; PG(16:0/16:0); Phosphate; Pyrophosphate; Tridecanoyl-CoA; Water

Reactions among these elements:
1. Dihydroxyacetone phosphate + NADH => Glycerol 3-phosphate + NAD; enzyme: Glycerol-3-phosphate dehydrogenase [NAD(+)], cytoplasmic (GPD1)
2. Isododecanoyl-CoA + Glycerol 3-phosphate => Coenzyme A + LysoPA(i-12:0/0:0); enzyme: Glycerol-3-phosphate acyltransferase (GPAM)

References:
PMID 16678169, PMID 21173190, PMID 22409430, PMID 18238778, PMID 16460752, PMID 24549054, PMID 7772607, PMID 14702039, PMID 17974005